Th17_Cell_SpecificModel (HelikarLab/COMO): Steroid metabolism
Organism: Homo sapiens
8 reactions and 20 genes.

1. 5Alpha-Dihydrotestosterone Sulfotransferase (5ADTSTSTERONESULT), EC 2.8.2.2
   17Beta-Hydroxy-5Alpha-Androstan-3-One + 3'-Phosphoadenylyl Sulfate → 5Alpha-Dihydrotestosterone Sulfate + Proton + Adenosine 3,5-Bismonophosphate  (cytoplasm)
   Genes: SULT2A1 or SULT1A3

2. Steroid Sulfotransferase (CHSTEROLSULT), EC 2.8.2.2
   Cholesterol + 3'-Phosphoadenylyl Sulfate → Cholesterol Sulfate + Proton + Adenosine 3,5-Bismonophosphate  (cytoplasm)
   Genes: SULT2B1 or SULT1A3

3. 17Beta-Estradiol 17-Dehydrogenase (HMR_2041), EC 1.1.1.62, 1.1.1.64
   Estrone [endoplasmic_reticulum] + Proton [cytoplasm] + Nicotinamide Adenine Dinucleotide Phosphate - Reduced [endoplasmic_reticulum] → Estradiol [endoplasmic_reticulum] + Nicotinamide Adenine Dinucleotide Phosphate [endoplasmic_reticulum]
   Genes: HSD17B6 or HSD17B2 or HSD17B7P2 or HSD17B1 or HSD17B8 or HSD17B7 or HSD17B12 or HSD17B11

4. ESTRr
   Estradiol + Proton + Nicotinamide Adenine Dinucleotide Phosphate - Reduced + Oxygen → Estriol + Water + Nicotinamide Adenine Dinucleotide Phosphate  (endoplasmic_reticulum)

5. Testicular 17-Beta-Hydroxysteroid Dehydrogenase (HSD17B1), EC 1.1.1.62
   Estrone + Proton + Nicotinamide Adenine Dinucleotide Phosphate - Reduced ⇌ Estradiol + Nicotinamide Adenine Dinucleotide Phosphate  (cytoplasm)
   Genes: HSD17B1 or HSD17B8
   Note: direct enzymatic rates quantified in human brain tissue

6. Testicular 17-Beta-Hydroxysteroid Dehydrogenase (HSD17B7r), EC 1.1.1.62
   Estrone + Proton + Nicotinamide Adenine Dinucleotide Phosphate - Reduced → Estradiol + Nicotinamide Adenine Dinucleotide Phosphate  (endoplasmic_reticulum)
   Genes: HSD17B7
   Note: Recombinant cDNA from human granulosa cells were purified and used in an enzyme assay, Km and Kcat values quantified

7. Testosterone Sulfotransferase (TSTSTERONESULT), EC 2.8.2.2
   3'-Phosphoadenylyl Sulfate + Testosterone → Proton + Adenosine 3,5-Bismonophosphate + Testosterone Sulfate  (cytoplasm)
   Genes: SULT2A1 or SULT1A3

8. UDP-Glucuronosyltransferase 1-10 Precursor, Microsomal (UGT1A2r), EC 2.4.1.17
   Bilirubin + 2 Uridine-5'-Diphosphate-Glucuronate → Bis(Beta-Glucosyluronate)Bilirubin + 2 Uridine Diphosphate  (endoplasmic_reticulum)
   Genes: UGT1A10 or UGT1A8 or UGT1A6 or UGT1A5 or UGT1A9 or UGT1A1 or UGT1A3 or UGT1A7 or UGT1A4

Genes: SULT2A1, SULT1A3, SULT2B1, HSD17B6, HSD17B2, HSD17B7P2, HSD17B1, HSD17B8, HSD17B7, HSD17B12, HSD17B11, UGT1A10, UGT1A8, UGT1A6, UGT1A5, UGT1A9, UGT1A1, UGT1A3, UGT1A7, UGT1A4